One subsystem of P3_C11 (Mvgnu/glyclact), a genome-scale metabolic model of an organism or community that the file does not name: 7 reactions and 1 gene.
The model file names no subsystems; reactions are grouped by the subsystem or pathway that their identifiers have in BiGG, VMH, KEGG or MetaCyc, so a group may be only a fragment of its pathway.

1. 2 Methylprop 2 enoyl CoA  2 Methylbut 2 enoyl CoA, EC 4.2.1.17
   Trans-2-Methylbut-2-enoyl-CoA + H2O -> (S)-3-Hydroxy-2-methylbutyryl-CoA  (cytosol)

2. 3 hydroxyacyl CoA dehydrogenase  2 Methylacetoacetyl CoA, EC 1.1.1.178, 1.1.1.35
   (S)-3-Hydroxy-2-methylbutyryl-CoA + NAD+ <-> 2-Methyl-3-acetoacetyl-CoA + H+ + NADH  (cytosol)
   Genes: FEBAMMCA_01355

3. 2-Methylacetyl-CoA thiolase, EC 2.3.1.16, 2.3.1.9
   2-Methyl-3-acetoacetyl-CoA + CoA -> Acetyl-CoA + Propanoyl-CoA  (cytosol)

4. R02661
   FAD + Isobutyryl-CoA <-> 2-Methylprop-2-enoyl-CoA + FADH2  (cytosol)

5. 3-hydroxyacyl-CoA dehydratase (3-hydroxyisobutyryl-CoA) (mitochondria), EC 4.2.1.17
   2-Methylprop-2-enoyl-CoA + H2O -> (S)-3-Hydroxyisobutyryl-CoA  (cytosol)

6. 2-oxoisovalerate dehydrogenase (acylating; 4-methyl-2-oxopentaoate), EC 1.2.1.25
   4-Methyl-2-oxopentanoate + CoA + NAD+ <-> CO2 + Isovaleryl-CoA + NADH  (cytosol)

7. 2-oxoisovalerate dehydrogenase (acylating; 3-methyl-2-oxopentanoate), EC 1.2.1.25
   (S)-3-Methyl-2-oxopentanoate + CoA + NAD+ -> 2-Methylbutanoyl-CoA + CO2 + NADH  (cytosol)

Subsystem: Valine, leucine and isoleucine degradation